One subsystem of 1262797.0 (lanl/friendlyNets), a genome-scale metabolic model of Clostridium sp. CAG:349: 3 reactions.
The model file names no subsystems; reactions are grouped by the subsystem or pathway that their identifiers have in BiGG, VMH, KEGG or MetaCyc, so a group may be only a fragment of its pathway.

reaction | equation | compartment | EC | gene rule | PMID
rxn43975_c0 | ATP + Mevalonic acid -> (3R)-5-hydroxy-3-methyl-3-(phosphonatooxy)pentanoate + ADP + H+ | cytosol | 2.7.1.185 | - | -
(R)-mevalonate 3-phosphate 5-hosphotransferase | ATP + (3R)-5-hydroxy-3-methyl-3-(phosphonatooxy)pentanoate -> (3R)-3-methyl-3,5-bis(phosphonatooxy)pentanoate + ADP + H+ | cytosol | 2.7.1.186 | - | -
rxn41263_c0 | H+ + (3R)-3-methyl-3,5-bis(phosphonatooxy)pentanoate -> Isopentenyl phosphate + Phosphate + CO2 | cytosol | 4.1.1.110 | - | -

Subsystem: mevalonate pathway III (archaea)